AGORA2 Cronobacter sakazakii 2151: Taurine and hypotaurine metabolism
Organism: Cronobacter sakazakii 2151
3 reactions and 6 genes.

1. 3-Sulfoalanine Carboxy-Lyase, EC 4.1.1.15, 4.1.1.29
   L-cysteate(1-) + proton → Carbon dioxide + Taurine  (cytosol)
   Genes: speA

2. L-arginine:taurine amidinotransferase
   L-arginine + Taurine ⇌ Ornithine + Taurocyamine  (cytosol)
   Genes: UOI_RS0105435 or tal or tal or UOI_RS0116235 or UOI_RS0112800

3. Hypotaurine:NAD+ Oxidoreductase
   Water + Hypotaurine + Nicotinamide adenine dinucleotide ⇌ proton + Nicotinamide adenine dinucleotide - reduced + Taurine  (cytosol)
   Genes: WP_007852840.1